# De Novo Triacylglycerol Biosynthesis TG(21:0/13:0/i-17:0) (SMP0109464, PW110507)

Organism: Bos taurus
Category: Metabolic

## Description
A triglyceride (TG, triacylglycerol, TAG, or triacylglyceride) is an ester derived from glycerol and three fatty acids. Triglycerides are the main constituents of body fat in humans and other animals, as well as vegetable fat. They are also present in the blood to enable the bidirectional transference of adipose fat and blood glucose from the liver, and are a major component of human skin oils (Wikipedia). De novo biosynthesis of triglycerides is also known as the phosphatidic acid pathway, and it is mainly associated with the liver and adipose tissue. All membrane-localized enzymes are coloured dark green in the image. First, dihydroxyacetone phosphate (or glycerone phosphate) from glycolysis is used by the cytosolic enzyme glycerol-3-phosphate dehydrogenase [NAD(+)] to synthesize sn-glycerol 3-phosphate. Second, the mitochondrial outer membrane enzyme glycerol-3-phosphate acyltransferase esterifies an acyl-group to the sn-1 position of sn-glycerol 3-phosphate to form 1-acyl-sn-glycerol 3-phosphate (lysophosphatidic acid or LPA). The next three steps are localized to the endoplasmic reticulum membrane. The enzyme 1-acyl-sn-glycerol-3-phosphate acyltransferase converts LPA into phosphatidic acid (1,2-diacyl-sn-glycerol 3-phosphate) by esterifying an acyl-group to the sn-2 position of the glycerol backbone. Next, magnesium-dependent phosphatidate phosphatase catalyzes the conversion of phosphatidic acid into diacylglycerol. Last, the enzyme diacylglycerol O-acyltransferase synthesizes triacylglycerol from diacylglycerol and a fatty acyl-CoA.

## Reactions
1. NADH + Dihydroxyacetone phosphate + Hydrogen Ion => NAD + Glycerol 3-phosphate; catalysed by Glycerol-3-phosphate dehydrogenase [NAD(+)], cytoplasmic (GPD1)
2. Heneicosanoyl-CoA + Glycerol 3-phosphate => Coenzyme A + LPA(21:0/0:0); catalysed by Dihydroxyacetone phosphate acyltransferase (GNPAT)
3. Transport: LPA(21:0/0:0) [Mitochondrial Outer Membrane] => LPA(21:0/0:0) [Endoplasmic Reticulum Membrane]
4. LPA(21:0/0:0) + Tridecanoyl-CoA => Coenzyme A + PA(21:0/13:0); catalysed by 1-acyl-sn-glycerol-3-phosphate acyltransferase alpha (AGPAT1)
5. Water + PA(21:0/13:0) => Phosphate + DG(21:0/13:0/0:0); catalysed by Lipin 1 (LPIN1)
6. Isoheptadecanoyl-CoA + DG(21:0/13:0/0:0) => Coenzyme A + TG(21:0/13:0/i-17:0); catalysed by Diacylglycerol O-acyltransferase 1 (DGAT1)

## Linked pathways
Glycolysis via Dihydroxyacetone phosphate

## Proteins
Glycerol-3-phosphate dehydrogenase [NAD(+)], cytoplasmic (GPD1, Q5EA88); Dihydroxyacetone phosphate acyltransferase (GNPAT, A4IF87); Lipin 1 (LPIN1, E1BPE8); Diacylglycerol O-acyltransferase 1 (DGAT1, Q8MK44); 1-acyl-sn-glycerol-3-phosphate acyltransferase alpha (AGPAT1, Q95JH2)

## Metabolites
Coenzyme A; DG(21:0/13:0/0:0); Dihydroxyacetone phosphate; Glycerol 3-phosphate; Heneicosanoyl-CoA; Hydrogen Ion; Isoheptadecanoyl-CoA; LPA(21:0/0:0); NAD; NADH; PA(21:0/13:0); Phosphate; TG(21:0/13:0/i-17:0); Tridecanoyl-CoA; Water